Citrate cycle (TCA cycle) in Zea mays
Subsystem of Zea_mays_SEED_model (dengxiao01/model_contorl), a genome-scale metabolic model of Zea mays. It holds 16 reactions and 26 genes.
The model file names no subsystems; reactions are grouped by the subsystem or pathway that their identifiers have in BiGG, VMH, KEGG or MetaCyc, so a group may be only a fragment of its pathway.

1. (S)-malate:NAD+ oxidoreductase, EC 1.1.1.299, 1.1.1.37
   NAD + L-Malate <=> NADH + Oxaloacetate + H+  (cytosol_0)
   Genes: LOC100272900 or LOC542598 or LOC107305678 or LOC100274264 or LOC100282134 or LOC100193491 or LOC103648465

2. acetyl CoA oxaloacetate C acetyltransferase pro S carboxymethyl forming ADP phosphorylating, EC 2.3.3.8
   ATP + CoA + Citrate <=> ADP + Phosphate + Acetyl-CoA + Oxaloacetate  (cytosol_0)
   Genes: (LOC100273868 or LOC100282948) or (LOC103635086 or LOC100381760)

3. (S)-malate:NAD+ oxidoreductase, EC 1.1.1.299, 1.1.1.37
   NAD + L-Malate <=> NADH + Oxaloacetate + H+  (stroma_0)
   Genes: LOC100272900 or LOC542598 or LOC107305678 or LOC100274264 or LOC100282134 or LOC100193491 or LOC103648465

4. (S)-malate:NAD+ oxidoreductase, EC 1.1.1.299, 1.1.1.37
   NAD + L-Malate <=> NADH + Oxaloacetate + H+  (mitochondria_0)
   Genes: LOC100272900 or LOC542598 or LOC107305678 or LOC100274264 or LOC100282134 or LOC100193491 or LOC103648465

5. citrate condensing enzyme m0, EC 2.3.3.1, 2.3.3.16, 2.3.3.3
   H2O + Acetyl-CoA + Oxaloacetate => CoA + H+ + Citrate  (mitochondria_0)
   Genes: LOC100275174 or LOC100280203

6. citrate hydro lyase cis aconitate forming m0, EC 4.2.1.3, 4.2.1.4
   Citrate <=> H2O + cis-Aconitate  (mitochondria_0)
   Genes: LOC103646899 or LOC100216599 or LOC100281040 or LOC103647708 or LOC100304277 or LOC100304315

7. isocitrate hydro lyase cis aconitate forming m0, EC 4.2.1.3
   D-threo-Isocitric acid <=> H2O + cis-Aconitate  (mitochondria_0)
   Genes: LOC103646899 or LOC100216599 or LOC100281040 or LOC103647708 or LOC100304277 or LOC100304315

8. (S)-malate:NAD+ oxidoreductase, EC 1.1.1.299, 1.1.1.37
   NAD + L-Malate <=> NADH + Oxaloacetate + H+  (peroxisome_0)
   Genes: LOC100272900 or LOC542598 or LOC107305678 or LOC100274264 or LOC100282134 or LOC100193491 or LOC103648465

9. citrate condensing enzyme x0, EC 2.3.3.1, 2.3.3.16, 2.3.3.3
   H2O + Acetyl-CoA + Oxaloacetate => CoA + H+ + Citrate  (peroxisome_0)
   Genes: LOC100275174 or LOC100280203

10. Succinate:CoA ligase (ADP-forming), EC 6.2.1.5
   ATP + CoA + Succinate <=> ADP + Phosphate + Succinyl-CoA  (mitochondria_0)
   Genes: (LOC100283329 or LOC100216609) or LOC100284826

11. S malate hydro lyase fumarate forming m0, EC 4.2.1.2
   L-Malate <=> H2O + Fumarate  (mitochondria_0)
   Genes: LOC100279871

12. citrate hydro lyase cis aconitate forming, EC 4.2.1.3, 4.2.1.4
   Citrate <=> H2O + cis-Aconitate  (cytosol_0)
   Genes: LOC103646899 or LOC100216599 or LOC100281040 or LOC103647708 or LOC100304277 or LOC100304315

13. isocitrate hydro lyase cis aconitate forming, EC 4.2.1.3
   D-threo-Isocitric acid <=> H2O + cis-Aconitate  (cytosol_0)
   Genes: LOC103646899 or LOC100216599 or LOC100281040 or LOC103647708 or LOC100304277 or LOC100304315

14. citrate hydro lyase cis aconitate forming d0, EC 4.2.1.3, 4.2.1.4
   Citrate <=> H2O + cis-Aconitate  (stroma_0)
   Genes: LOC103646899 or LOC100216599 or LOC100281040 or LOC103647708 or LOC100304277 or LOC100304315

15. isocitrate hydro lyase cis aconitate forming d0, EC 4.2.1.3
   D-threo-Isocitric acid <=> H2O + cis-Aconitate  (stroma_0)
   Genes: LOC103646899 or LOC100216599 or LOC100281040 or LOC103647708 or LOC100304277 or LOC100304315

16. Isocitrate NAD plus oxidoreductase decarboxylating m0, EC 1.1.1.286, 1.1.1.41
   NAD + D-threo-Isocitric acid => NADH + CO2 + 2-Oxoglutarate  (mitochondria_0)
   Genes: LOC100283574 or GRMZM2G404855_T01 or LOC100191841

Genes: LOC100272900, LOC542598, LOC107305678, LOC100274264, LOC100282134, LOC100193491, LOC103648465, LOC100273868, LOC100282948, LOC103635086, LOC100381760, LOC100283329, LOC100216609, LOC100284826, LOC100279871, LOC103646899, LOC100216599, LOC100281040, LOC103647708, LOC100304277, LOC100304315, LOC100283574, GRMZM2G404855_T01, LOC100191841, LOC100275174, LOC100280203